Vitamin B6 metabolism in Gardnerella vaginalis
Subsystem of 2702.516 (emmamglass/bacterialvaginosis_interactions), a genome-scale metabolic model of Gardnerella vaginalis. It holds 3 reactions and 2 genes.
The model file names no subsystems; reactions are grouped by the subsystem or pathway that their identifiers have in BiGG, VMH, KEGG or MetaCyc, so a group may be only a fragment of its pathway.
Identifiers like gva:HMPREF0424_0214 are KEGG genes, often of other species, which seem to stand in for this genome's matching genes.

- Pyridoxol + NADP ⇌ Pyridoxal + NADPH + H+ in the cytosol. PYRIDOXINE-4-DEHYDROGENASE-RXN (EC 1.1.1.65), encoded by gva:HMPREF0424_0214.
- 4-(Phosphonooxy)-threonine + H2O → 4-Hydroxy-L-threonine + Phosphate in the cytosol. O-Phospho-4-hydroxy-L-threonine phospho-lyase (adding water) (EC 4.2.3.1), encoded by gva:HMPREF0424_1019.
- Pyridoxal phosphate + H2O → Pyridoxal + Phosphate in the cytosol. pyridoxal-5'-phosphate phosphohydrolase (EC 3.1.3.74), no gene assigned.

Genes: gva:HMPREF0424_0214, gva:HMPREF0424_1019